Metabolic pathways - Salmonella enterica subsp. enterica serovar Enteritidis OLF-SE1-1019-1 (part 4 of 10)
KEGG pathway senl01100
Organism: Salmonella enterica subsp. enterica serovar Enteritidis OLF-SE1-1019-1 (Prokaryotes > Bacteria > Enterobacteria > Salmonella)
Projected from a reference pathway through KEGG orthologs, so not all of it need apply to this organism.

Methylcitrate cycle (module M00982, complete in this genome):
1) Oxaloacetate + Propanoyl-CoA <=> 2-Methylcitrate. 2-Methylcitrate + CoA <=> Propanoyl-CoA + Oxaloacetate + H2O (R00931, EC 2.3.3.5). Catalysed by 2-methylcitrate synthase: IY59_01830.
2) 2-Methylcitrate <=> 2-Methyl-trans-aconitate. Reaction R11263. No gene is listed for this step.
3) 2-Methyl-trans-aconitate <=> (Z)-But-2-ene-1,2,3-tricarboxylate. Reaction R11264. No gene is listed for this step.
- Alternative to steps 2-3: 2-Methylcitrate <=> (Z)-But-2-ene-1,2,3-tricarboxylate. 2-Methylcitrate <=> (Z)-But-2-ene-1,2,3-tricarboxylate + H2O (R04424, EC 4.2.1.79). Catalysed by 2-methylcitrate dehydratase: prpD (IY59_01835).
4) (Z)-But-2-ene-1,2,3-tricarboxylate <=> (2S,3R)-3-Hydroxybutane-1,2,3-tricarboxylate. (2S,3R)-3-Hydroxybutane-1,2,3-tricarboxylate <=> (Z)-But-2-ene-1,2,3-tricarboxylate + H2O (R04425, EC 4.2.1.99). Catalysed by aconitate hydratase 2 / 2-methylisocitrate dehydratase: IY59_00830; aconitate hydratase A / 2-methylisocitrate dehydratase: IY59_06975.
5) (2S,3R)-3-Hydroxybutane-1,2,3-tricarboxylate <=> Succinate. (2S,3R)-3-Hydroxybutane-1,2,3-tricarboxylate <=> Pyruvate + Succinate (R00409, EC 4.1.3.30). Catalysed by isocitrate/methylisocitrate lyase: IY59_21045; methylisocitrate lyase: prpB (IY59_01825).
6) Succinate <=> Fumarate. Reaction R02164 (sdhA, sdhB, sdhC, sdhD, IY59_21790, IY59_21785, IY59_21780, IY59_21775), as in step 8 of module M00009.
7) Fumarate <=> (S)-Malate. Reaction R01082 (IY59_08780, IY59_08375, IY59_21570, IY59_03735, IY59_03730, fumC), as in step 9 of module M00009.
8) (S)-Malate <=> Oxaloacetate. Reaction R00342 (IY59_16875), as in step 10 of module M00009.

Tryptophan biosynthesis, chorismate => tryptophan (module M00023, complete in this genome):
1) Chorismate <=> Anthranilate. Chorismate + Ammonia <=> Anthranilate + Pyruvate + H2O (R00985, EC 4.1.3.27). Catalysed by anthranilate synthase component I: IY59_06915; anthranilate synthase/phosphoribosyltransferase: IY59_06910. Alternatively: Chorismate + L-Glutamine <=> Anthranilate + Pyruvate + L-Glutamate (R00986, EC 4.1.3.27). Catalysed by anthranilate synthase component I: IY59_06915; anthranilate synthase/phosphoribosyltransferase: IY59_06910.
2) Anthranilate <=> N-(5-Phospho-D-ribosyl)anthranilate. N-(5-Phospho-D-ribosyl)anthranilate + Diphosphate <=> Anthranilate + 5-Phospho-alpha-D-ribose 1-diphosphate (R01073, EC 2.4.2.18). Catalysed by anthranilate synthase/phosphoribosyltransferase: IY59_06910.
3) N-(5-Phospho-D-ribosyl)anthranilate <=> 1-(2-Carboxyphenylamino)-1-deoxy-D-ribulose 5-phosphate (R03509, EC 5.3.1.24). Catalysed by indole-3-glycerol phosphate synthase / phosphoribosylanthranilate isomerase: IY59_06905.
4) 1-(2-Carboxyphenylamino)-1-deoxy-D-ribulose 5-phosphate <=> Indoleglycerol phosphate. 1-(2-Carboxyphenylamino)-1-deoxy-D-ribulose 5-phosphate <=> Indoleglycerol phosphate + CO2 + H2O (R03508, EC 4.1.1.48). Catalysed by indole-3-glycerol phosphate synthase / phosphoribosylanthranilate isomerase: IY59_06905.
5) Indoleglycerol phosphate <=> L-Tryptophan. L-Serine + Indoleglycerol phosphate <=> L-Tryptophan + D-Glyceraldehyde 3-phosphate + H2O (R02722, EC 4.2.1.20). Catalysed by tryptophan synthase alpha chain: IY59_06895; tryptophan synthase beta chain: IY59_06900.

De novo pyrimidine biosynthesis, glutamine (+ PRPP) => UMP (module M00051, complete in this genome):
1) L-Glutamine <=> Carbamoyl phosphate. 2 ATP + L-Glutamine + HCO3- + H2O <=> 2 ADP + Orthophosphate + L-Glutamate + Carbamoyl phosphate (R00575, EC 6.3.5.5). Catalysed by carbamoyl-phosphate synthase large subunit: carB (IY59_00345); carbamoyl-phosphate synthase small subunit: IY59_00340.
2) Carbamoyl phosphate <=> N-Carbamoyl-L-aspartate. Carbamoyl phosphate + L-Aspartate <=> Orthophosphate + N-Carbamoyl-L-aspartate (R01397, EC 2.1.3.2). Catalysed by aspartate carbamoyltransferase catalytic subunit: IY59_22290; aspartate carbamoyltransferase regulatory subunit: IY59_22285.
3) N-Carbamoyl-L-aspartate <=> (S)-Dihydroorotate. (S)-Dihydroorotate + H2O <=> N-Carbamoyl-L-aspartate (R01993, EC 3.5.2.3). Catalysed by dihydroorotase: IY59_10020, IY59_22210.
4) (S)-Dihydroorotate <=> Orotate. (S)-Dihydroorotate + Quinone <=> Orotate + Hydroquinone (R01868, EC 1.3.5.2). Catalysed by dihydroorotate dehydrogenase: IY59_04850.
5) Orotate + 5-Phospho-alpha-D-ribose 1-diphosphate <=> Orotidine 5'-phosphate. Orotidine 5'-phosphate + Diphosphate <=> Orotate + 5-Phospho-alpha-D-ribose 1-diphosphate (R01870, EC 2.4.2.10). Catalysed by orotate phosphoribosyltransferase: pyrE (IY59_18790).
6) Orotidine 5'-phosphate <=> UMP. Orotidine 5'-phosphate <=> UMP + CO2 (R00965, EC 4.1.1.23). Catalysed by orotidine-5'-phosphate decarboxylase: IY59_07000.

Glyoxylate cycle (module M00012, complete in this genome):
1) Acetyl-CoA + Oxaloacetate <=> Citrate. Reaction R00351 (gltA, IY59_01830), as in step 1 of module M00009.
2) Citrate <=> cis-Aconitate. Reaction R01325 (IY59_06975, IY59_00830), as in step 2 of module M00009.
3) cis-Aconitate <=> Isocitrate. Reaction R01900 (IY59_06975, IY59_00830), as in step 2 of module M00009.
4) Isocitrate <=> Glyoxylate. Isocitrate <=> Succinate + Glyoxylate (R00479, EC 4.1.3.1). Catalysed by isocitrate/methylisocitrate lyase: IY59_21045.
5) Acetyl-CoA + Glyoxylate <=> (S)-Malate. (S)-Malate + CoA <=> Acetyl-CoA + H2O + Glyoxylate (R00472, EC 2.3.3.9). Catalysed by malate synthase: IY59_21040.
6) (S)-Malate <=> Oxaloacetate. Reaction R00342 (IY59_16875), as in step 10 of module M00009.

Und-P-alpha-L-Ara4N biosynthesis, UDP-Glc => UDP-L-Ara4FN => Und-P-alpha-L-Ara4N (module M00761, complete in this genome):
1) UDP-glucose <=> UDP-glucuronate. UDP-glucose + H2O + 2 NAD+ <=> UDP-glucuronate + 2 NADH + 2 H+ (R00286, EC 1.1.1.22). Catalysed by UDPglucose 6-dehydrogenase: IY59_10785.
2) UDP-glucuronate <=> UDP-L-Ara4O. UDP-glucuronate + NAD+ <=> UDP-L-Ara4O + CO2 + NADH + H+ (R07658, EC 1.1.1.305). Catalysed by UDP-4-amino-4-deoxy-L-arabinose formyltransferase / UDP-glucuronic acid dehydrogenase (UDP-4-keto-hexauronic acid decarboxylating): IY59_11855.
3) UDP-L-Ara4O <=> UDP-L-Ara4N. UDP-L-Ara4O + L-Glutamate <=> UDP-L-Ara4N + 2-Oxoglutarate (R07659, EC 2.6.1.87). Catalysed by UDP-4-amino-4-deoxy-L-arabinose-oxoglutarate aminotransferase: IY59_11845.
4) UDP-L-Ara4N <=> UDP-L-Ara4FN. 10-Formyltetrahydrofolate + UDP-L-Ara4N <=> Tetrahydrofolate + UDP-L-Ara4FN (R07660, EC 2.1.2.13). Catalysed by UDP-4-amino-4-deoxy-L-arabinose formyltransferase / UDP-glucuronic acid dehydrogenase (UDP-4-keto-hexauronic acid decarboxylating): IY59_11855.
5) UDP-L-Ara4FN <=> Undecaprenyl phosphate alpha-L-Ara4FN. UDP-L-Ara4FN + di-trans,poly-cis-Undecaprenyl phosphate <=> Undecaprenyl phosphate alpha-L-Ara4FN + UDP (R07661, EC 2.4.2.53). Catalysed by undecaprenyl-phosphate 4-deoxy-4-formamido-L-arabinose transferase: IY59_11850.
6) Undecaprenyl phosphate alpha-L-Ara4FN <=> Undecaprenyl phosphate alpha-L-Ara4N. Undecaprenyl phosphate alpha-L-Ara4FN + H2O <=> Undecaprenyl phosphate alpha-L-Ara4N + Formate (R07662, EC 3.5.1.-). Catalysed by undecaprenyl phosphate-alpha-L-ara4FN deformylase: IY59_11860.

Trehalose biosynthesis, D-glucose-1P => trehalose (module M00565, complete in this genome):
1) D-Glucose 1-phosphate <=> ADP-glucose. ATP + D-Glucose 1-phosphate <=> Diphosphate + ADP-glucose (R00948, EC 2.7.7.27). Catalysed by glucose-1-phosphate adenylyltransferase: glgC (IY59_17770).
2) ADP-glucose <=> Amylose. ADP-glucose + Amylose <=> ADP + Amylose (R02421, EC 2.4.1.21). Catalysed by starch synthase: glgA (IY59_17765).
3) Amylose <=> Starch (R02110, EC 2.4.1.18). Catalysed by 1,4-alpha-glucan branching enzyme: IY59_17780.
4) Starch <=> Maltodextrin. Starch + n H2O <=> (n+1) Maltodextrin (R11261, EC 3.2.1.68). Catalysed by isoamylase: IY59_07925.
5) Maltodextrin <=> 1-alpha-D-[(1->4)-alpha-D-Glucosyl](n-1)-alpha-D-glucopyranoside (R01824, EC 5.4.99.15). Catalysed by (1->4)-alpha-D-glucan 1-alpha-D-glucosylmutase: IY59_07920.
6) 1-alpha-D-[(1->4)-alpha-D-Glucosyl](n-1)-alpha-D-glucopyranoside <=> alpha,alpha-Trehalose. 1-alpha-D-[(1->4)-alpha-D-Glucosyl](n-1)-alpha-D-glucopyranoside + H2O <=> alpha,alpha-Trehalose + Maltodextrin (R11256, EC 3.2.1.141). Catalysed by maltooligosyltrehalose trehalohydrolase: IY59_07915.

Pyrimidine deoxyribonucleotide biosynthesis, UDP => dTTP (module M00938, complete in this genome):
1) UDP <=> dUDP. Reaction R02018 (IY59_11740, IY59_14055, IY59_11745, IY59_14060), as in step 7 of module M00053.
2) dUDP <=> dUTP. Reaction R02331 (IY59_13050), as in step 8 of module M00053.
3) dUTP <=> dUMP. dUTP + H2O <=> dUMP + Diphosphate (R02100, EC 3.6.1.23). Catalysed by dUTP diphosphatase: IY59_18780.
4) dUMP <=> dTMP. dUMP + 5,10-Methylenetetrahydrofolate <=> Dihydrofolate + dTMP (R02101, EC 2.1.1.45). Catalysed by thymidylate synthase: IY59_15050.
5) dTMP <=> dTDP. ATP + dTMP <=> ADP + dTDP (R02094, EC 2.7.4.9). Catalysed by dTMP kinase: IY59_09830.
6) dTDP <=> dTTP. ATP + dTDP <=> ADP + dTTP (R02093, EC 2.7.4.6). Catalysed by nucleoside-diphosphate kinase: IY59_13050.

CDP-Tyv biosynthesis, Glc-1P => CDP-Par => CDP-Tyv (module M01029, complete in this genome):
1) D-Glucose 1-phosphate <=> CDP-glucose. CTP + D-Glucose 1-phosphate <=> Diphosphate + CDP-glucose (R00956, EC 2.7.7.33). Catalysed by glucose-1-phosphate cytidylyltransferase: IY59_10850.
2) CDP-glucose <=> CDP-4-dehydro-6-deoxy-D-glucose. CDP-glucose <=> CDP-4-dehydro-6-deoxy-D-glucose + H2O (R02426, EC 4.2.1.45). Catalysed by CDP-glucose 4,6-dehydratase: IY59_10845.
3) CDP-4-dehydro-6-deoxy-D-glucose <=> CDP-4-dehydro-3,6-dideoxy-D-glucose. CDP-4-dehydro-3,6-dideoxy-D-glucose + NAD+ + H2O <=> CDP-4-dehydro-6-deoxy-D-glucose + NADH + H+ (R03391, EC 1.17.1.1). Catalysed by CDP-4-dehydro-6-deoxyglucose reductase, E3: IY59_10855; CDP-4-dehydro-6-deoxyglucose reductase, E1: IY59_10840. Alternatively: CDP-4-dehydro-3,6-dideoxy-D-glucose + NADP+ + H2O <=> CDP-4-dehydro-6-deoxy-D-glucose + NADPH + H+ (R03392, EC 1.17.1.1). Catalysed by CDP-4-dehydro-6-deoxyglucose reductase, E3: IY59_10855; CDP-4-dehydro-6-deoxyglucose reductase, E1: IY59_10840.
4) CDP-4-dehydro-3,6-dideoxy-D-glucose <=> CDP-3,6-dideoxy-D-glucose. CDP-3,6-dideoxy-D-glucose + NADP+ <=> CDP-4-dehydro-3,6-dideoxy-D-glucose + NADPH + H+ (R04265, EC 1.1.1.342). Catalysed by CDP-paratose synthetase: IY59_10835.
5) CDP-3,6-dideoxy-D-glucose <=> CDP-3,6-dideoxy-D-mannose (R04266, EC 5.1.3.10). Catalysed by CDP-paratose 2-epimerase: IY59_10830.

Ornithine biosynthesis, glutamate => ornithine (module M00028, complete in this genome):
1) L-Glutamate <=> N-Acetyl-L-glutamate. Acetyl-CoA + L-Glutamate <=> CoA + N-Acetyl-L-glutamate (R00259, EC 2.3.1.1). Catalysed by amino-acid N-acetyltransferase: IY59_15005.
2) N-Acetyl-L-glutamate <=> N-Acetyl-L-glutamate 5-phosphate. ATP + N-Acetyl-L-glutamate <=> ADP + N-Acetyl-L-glutamate 5-phosphate (R02649, EC 2.7.2.8). Catalysed by acetylglutamate kinase: IY59_20740.
3) N-Acetyl-L-glutamate 5-phosphate <=> N-Acetyl-L-glutamate 5-semialdehyde. N-Acetyl-L-glutamate 5-semialdehyde + Orthophosphate + NADP+ <=> N-Acetyl-L-glutamate 5-phosphate + NADPH + H+ (R03443, EC 1.2.1.38). Catalysed by N-acetyl-gamma-glutamyl-phosphate reductase: IY59_20735.
4) N-Acetyl-L-glutamate 5-semialdehyde <=> N-Acetylornithine. N-Acetylornithine + 2-Oxoglutarate <=> N-Acetyl-L-glutamate 5-semialdehyde + L-Glutamate (R02283, EC 2.6.1.11). Catalysed by acetylornithine/N-succinyldiaminopimelate aminotransferase: argD.
5) N-Acetylornithine <=> L-Ornithine. N-Acetylornithine + H2O <=> Acetate + L-Ornithine (R00669, EC 3.5.1.16). Catalysed by acetylornithine deacetylase: IY59_20730.

Guanine ribonucleotide biosynthesis, IMP => GDP,GTP (module M00050, complete in this genome):
1) IMP <=> Xanthosine 5'-phosphate. IMP + NAD+ + H2O <=> Xanthosine 5'-phosphate + NADH + H+ (R01130, EC 1.1.1.205). Catalysed by IMP dehydrogenase: IY59_12975.
2) Xanthosine 5'-phosphate <=> GMP. ATP + Xanthosine 5'-phosphate + Ammonia <=> AMP + Diphosphate + GMP (R01230, EC 6.3.5.2). Catalysed by GMP synthase (glutamine-hydrolysing): IY59_12605, guaA (IY59_12970). Alternatively: ATP + Xanthosine 5'-phosphate + L-Glutamine + H2O <=> AMP + Diphosphate + GMP + L-Glutamate (R01231, EC 6.3.5.2). Catalysed by GMP synthase (glutamine-hydrolysing): IY59_12605, guaA.
3) GMP <=> GDP. ATP + GMP <=> ADP + GDP (R00332, EC 2.7.4.8). Catalysed by guanylate kinase: gmk (IY59_18825).
4) GDP <=> GTP. ATP + GDP <=> ADP + GTP (R00330, EC 2.7.4.6). Catalysed by nucleoside-diphosphate kinase: IY59_13050.

Pyrimidine ribonucleotide biosynthesis, UMP => UDP/UTP,CDP/CTP (module M00052, complete in this genome):
1) UMP <=> UDP. ATP + UMP <=> ADP + UDP (R00158, EC 2.7.4.22). Catalysed by uridylate kinase: IY59_01140.
2) UDP <=> UTP. ATP + UDP <=> ADP + UTP (R00156, EC 2.7.4.6). Catalysed by nucleoside-diphosphate kinase: IY59_13050.
3) UTP <=> CTP. ATP + UTP + Ammonia <=> ADP + Orthophosphate + CTP (R00571, EC 6.3.4.2). Catalysed by CTP synthase: pyrG (IY59_14785). Alternatively: ATP + UTP + L-Glutamine + H2O <=> ADP + Orthophosphate + CTP + L-Glutamate (R00573, EC 6.3.4.2). Catalysed by CTP synthase: pyrG.
4) CTP <=> CDP. ATP + CDP <=> ADP + CTP (R00570, EC 2.7.4.6). Catalysed by nucleoside-diphosphate kinase: IY59_13050.

Glucuronate degradation, glucuronate => pyruvate + glyceraldehyde-3P (module M00061, complete in this genome):
1) D-Glucuronate <=> D-Fructuronate (R01482, EC 5.3.1.12). Catalysed by glucuronate isomerase: IY59_15760.
2) D-Fructuronate <=> D-Mannonate. D-Mannonate + NAD+ <=> D-Fructuronate + NADH + H+ (R02454, EC 1.1.1.57). Catalysed by fructuronate reductase: IY59_08165, IY59_15755.
3) D-Mannonate <=> 2-Dehydro-3-deoxy-D-gluconate. D-Mannonate <=> 2-Dehydro-3-deoxy-D-gluconate + H2O (R05606, EC 4.2.1.8). Catalysed by mannonate dehydratase: IY59_15750; mannonate dehydratase: IY59_07605, IY59_08180.
4) 2-Dehydro-3-deoxy-D-gluconate <=> 2-Dehydro-3-deoxy-6-phospho-D-gluconate. ATP + 2-Dehydro-3-deoxy-D-gluconate <=> ADP + 2-Dehydro-3-deoxy-6-phospho-D-gluconate (R01541, EC 2.7.1.45). Catalysed by 2-dehydro-3-deoxygluconokinase: IY59_18155.
5) 2-Dehydro-3-deoxy-6-phospho-D-gluconate <=> Pyruvate + D-Glyceraldehyde 3-phosphate. 2-Dehydro-3-deoxy-6-phospho-D-gluconate <=> D-Glyceraldehyde 3-phosphate + Pyruvate (R05605, EC 4.1.2.14). Catalysed by 2-dehydro-3-deoxyphosphogluconate aldolase / (4S)-4-hydroxy-2-oxoglutarate aldolase: IY59_05895; 2-dehydro-3-deoxy-phosphogluconate aldolase: IY59_18960.

ADP-LDmanHep biosynthesis, sedoheptulose-7P => ADP-LDmanHep (module M00064, complete in this genome):
1) Sedoheptulose 7-phosphate <=> D-glycero-beta-D-manno-Heptose 7-phosphate (R05645, EC 5.3.1.28). Catalysed by D-sedoheptulose 7-phosphate isomerase: gmhA (IY59_01525).
2) D-glycero-beta-D-manno-Heptose 7-phosphate <=> D-glycero-beta-D-manno-Heptose 1,7-bisphosphate. ATP + D-glycero-beta-D-manno-Heptose 7-phosphate <=> ADP + D-glycero-beta-D-manno-Heptose 1,7-bisphosphate (R05646, EC 2.7.1.167). Catalysed by D-beta-D-heptose 7-phosphate kinase / D-beta-D-heptose 1-phosphate adenosyltransferase: IY59_16085.
3) D-glycero-beta-D-manno-Heptose 1,7-bisphosphate <=> D-glycero-beta-D-manno-Heptose 1-phosphate. D-glycero-beta-D-manno-Heptose 1,7-bisphosphate + H2O <=> D-glycero-beta-D-manno-Heptose 1-phosphate + Orthophosphate (R05647, EC 3.1.3.82). Catalysed by D-glycero-D-manno-heptose 1,7-bisphosphate phosphatase: IY59_01290.
4) D-glycero-beta-D-manno-Heptose 1-phosphate <=> ADP-D-glycero-beta-D-manno-heptose. ATP + D-glycero-beta-D-manno-Heptose 1-phosphate <=> Diphosphate + ADP-D-glycero-beta-D-manno-heptose (R05644, EC 2.7.7.70). Catalysed by D-beta-D-heptose 7-phosphate kinase / D-beta-D-heptose 1-phosphate adenosyltransferase: IY59_16085.
5) ADP-D-glycero-beta-D-manno-heptose <=> ADP-L-glycero-beta-D-manno-heptose (R05176, EC 5.1.3.20). Catalysed by ADP-L-glycero-D-manno-heptose 6-epimerase: rfaD (IY59_18675).

NAD biosynthesis, aspartate => quinolinate => NAD (module M00115, complete in this genome):
1) L-Aspartate <=> Iminoaspartate. L-Aspartate + Oxygen <=> Iminoaspartate + Hydrogen peroxide (R00481, EC 1.4.3.16). Catalysed by L-aspartate oxidase: IY59_13360.
2) Iminoaspartate <=> Quinolinate. Quinolinate + 2 H2O + Orthophosphate <=> Iminoaspartate + Glycerone phosphate (R04292, EC 2.5.1.72). Catalysed by quinolinate synthase: IY59_03705.
3) Quinolinate <=> Nicotinate D-ribonucleotide. Nicotinate D-ribonucleotide + Diphosphate + CO2 <=> Quinolinate + 5-Phospho-alpha-D-ribose 1-diphosphate (R03348, EC 2.4.2.19). Catalysed by nicotinate-nucleotide pyrophosphorylase (carboxylating): IY59_00760.
4) Nicotinate D-ribonucleotide <=> Deamino-NAD+. ATP + Nicotinate D-ribonucleotide <=> Diphosphate + Deamino-NAD+ (R03005, EC 2.7.7.1, 2.7.7.18). Catalysed by nicotinate-nucleotide adenylyltransferase: IY59_03195; HTH-type transcriptional regulator, transcriptional repressor of NAD biosynthesis genes: IY59_22985.
5) Deamino-NAD+ <=> NAD+. ATP + Deamino-NAD+ + Ammonia <=> AMP + Diphosphate + NAD+ (R00189, EC 6.3.1.5). Catalysed by NAD+ synthase: nadE (IY59_09175).

Pantothenate biosynthesis, valine/L-aspartate => pantothenate (module M00119, complete in this genome):
1) L-Valine <=> 3-Methyl-2-oxobutanoic acid. Reaction R01214 (IY59_19615), as in step 5 of module M00019.
2) 3-Methyl-2-oxobutanoic acid <=> 2-Dehydropantoate. 5,10-Methylenetetrahydrofolate + 3-Methyl-2-oxobutanoic acid + H2O <=> Tetrahydrofolate + 2-Dehydropantoate (R01226, EC 2.1.2.11). Catalysed by 3-methyl-2-oxobutanoate hydroxymethyltransferase: panB (IY59_00955).
3) 2-Dehydropantoate <=> (R)-Pantoate. (R)-Pantoate + NADP+ <=> 2-Dehydropantoate + NADPH + H+ (R02472, EC 1.1.1.169). Catalysed by 2-dehydropantoate 2-reductase: IY59_02175, IY59_13285.
4) New starting compound: L-Aspartate <=> beta-Alanine. L-Aspartate <=> beta-Alanine + CO2 (R00489, EC 4.1.1.11). Catalysed by aspartate 1-decarboxylase: IY59_00945.
5) (R)-Pantoate + beta-Alanine <=> Pantothenate. ATP + (R)-Pantoate + beta-Alanine <=> AMP + Diphosphate + Pantothenate (R02473, EC 6.3.2.1). Catalysed by pantoate--beta-alanine ligase: panC (IY59_00950).

Coenzyme A biosynthesis, pantothenate => CoA (module M00120, complete in this genome):
1) Pantothenate <=> D-4'-Phosphopantothenate. ATP + Pantothenate <=> ADP + D-4'-Phosphopantothenate (R03018, EC 2.7.1.33). Catalysed by type I pantothenate kinase: IY59_20820.
2) D-4'-Phosphopantothenate <=> (R)-4'-Phosphopantothenoyl-L-cysteine. CTP + D-4'-Phosphopantothenate + L-Cysteine <=> CMP + Diphosphate + (R)-4'-Phosphopantothenoyl-L-cysteine (R04231, EC 6.3.2.5). Catalysed by phosphopantothenoylcysteine decarboxylase / phosphopantothenate---cysteine ligase: IY59_18775.
3) (R)-4'-Phosphopantothenoyl-L-cysteine <=> Pantetheine 4'-phosphate. (R)-4'-Phosphopantothenoyl-L-cysteine <=> Pantetheine 4'-phosphate + CO2 (R03269, EC 4.1.1.36). Catalysed by phosphopantothenoylcysteine decarboxylase / phosphopantothenate---cysteine ligase: IY59_18775.
4) Pantetheine 4'-phosphate <=> Dephospho-CoA. ATP + Pantetheine 4'-phosphate <=> Diphosphate + Dephospho-CoA (R03035, EC 2.7.7.3). Catalysed by pantetheine-phosphate adenylyltransferase: coaD (IY59_18750).
5) Dephospho-CoA <=> CoA. ATP + Dephospho-CoA <=> ADP + CoA (R00130, EC 2.7.1.24). Catalysed by dephospho-CoA kinase: coaE (IY59_00735).

Biotin biosynthesis, pimeloyl-ACP/CoA => biotin (module M00123, complete in this genome):
1) Pimeloyl-[acyl-carrier protein] <=> 8-Amino-7-oxononanoate. Pimeloyl-[acyl-carrier protein] + L-Alanine <=> 8-Amino-7-oxononanoate + Acyl-carrier protein + CO2 (R10124, EC 2.3.1.47). Catalysed by 8-amino-7-oxononanoate synthase: IY59_03900.
2) New starting compound: Pimeloyl-CoA <=> 8-Amino-7-oxononanoate. Pimeloyl-CoA + L-Alanine <=> 8-Amino-7-oxononanoate + CoA + CO2 (R03210, EC 2.3.1.47). Catalysed by 8-amino-7-oxononanoate synthase: IY59_03900.
3) 8-Amino-7-oxononanoate <=> 7,8-Diaminononanoate. S-Adenosyl-L-methionine + 8-Amino-7-oxononanoate <=> S-Adenosyl-4-methylthio-2-oxobutanoate + 7,8-Diaminononanoate (R03231, EC 2.6.1.62). Catalysed by adenosylmethionine---8-amino-7-oxononanoate aminotransferase: IY59_03890.
4) 7,8-Diaminononanoate <=> Dethiobiotin. ATP + 7,8-Diaminononanoate + CO2 <=> ADP + Orthophosphate + Dethiobiotin (R03182, EC 6.3.3.3). Catalysed by dethiobiotin synthetase: bioD (IY59_03910), IY59_08260.
5) Dethiobiotin <=> Biotin. Dethiobiotin + Sulfur donor + 2 S-Adenosyl-L-methionine + 2 e- + 2 H+ <=> Biotin + 2 L-Methionine + 2 5'-Deoxyadenosine (R01078, EC 2.8.1.6). Catalysed by biotin synthase: IY59_03895.

Homoprotocatechuate degradation, homoprotocatechuate => 2-oxohept-3-enedioate (module M00533, complete in this genome):
1) 3,4-Dihydroxyphenylacetate <=> 2-Hydroxy-5-carboxymethylmuconate semialdehyde. 3,4-Dihydroxyphenylacetate + Oxygen <=> 2-Hydroxy-5-carboxymethylmuconate semialdehyde (R03303, EC 1.13.11.15). Catalysed by 3,4-dihydroxyphenylacetate 2,3-dioxygenase: IY59_05080.
2) 2-Hydroxy-5-carboxymethylmuconate semialdehyde <=> 5-Carboxymethyl-2-hydroxymuconate. 2-Hydroxy-5-carboxymethylmuconate semialdehyde + NAD+ + H2O <=> 5-Carboxymethyl-2-hydroxymuconate + NADH + H+ (R04418, EC 1.2.1.60). Catalysed by 5-carboxymethyl-2-hydroxymuconic-semialdehyde dehydrogenase: IY59_05075.
3) 5-Carboxymethyl-2-hydroxymuconate <=> 5-Carboxy-2-oxohept-3-enedioate (R04379, EC 5.3.3.10). Catalysed by 5-carboxymethyl-2-hydroxymuconate isomerase: IY59_05085.
4) 5-Carboxy-2-oxohept-3-enedioate <=> 2-Hydroxyhepta-2,4-dienedioate. 5-Carboxy-2-oxohept-3-enedioate <=> 2-Hydroxyhepta-2,4-dienedioate + CO2 (R04380, EC 4.1.1.68). Catalysed by 5-oxopent-3-ene-1,2,5-tricarboxylate decarboxylase / 2-hydroxyhepta-2,4-diene-1,7-dioate isomerase: IY59_05070.
5) 2-Hydroxyhepta-2,4-dienedioate <=> 2-Oxohept-3-enedioate. 2-Oxohept-3-enedioate <=> 2-Hydroxyhepta-2,4-dienedioate (R04134, EC 5.3.3.-). Catalysed by 5-oxopent-3-ene-1,2,5-tricarboxylate decarboxylase / 2-hydroxyhepta-2,4-diene-1,7-dioate isomerase: IY59_05070.

Ascorbate degradation, ascorbate => D-xylulose-5P (module M00550, complete in this genome):
1) Ascorbate <=> L-Ascorbate 6-phosphate. Protein N(pi)-phospho-L-histidine + Ascorbate <=> Protein histidine + L-Ascorbate 6-phosphate (R07671, EC 2.7.1.194). Catalysed by ascorbate PTS system EIIA or EIIAB component: IY59_12090, IY59_22000; ascorbate PTS system EIIB component: IY59_04370, IY59_12085, IY59_21995; ascorbate PTS system EIIC component: IY59_04365, IY59_12080, IY59_21990.
2) L-Ascorbate 6-phosphate <=> 3-Dehydro-L-gulonate 6-phosphate. L-Ascorbate 6-phosphate + H2O <=> 3-Dehydro-L-gulonate 6-phosphate (R07677, EC 3.1.1.-). Catalysed by L-ascorbate 6-phosphate lactonase: IY59_21985.
3) 3-Dehydro-L-gulonate 6-phosphate <=> L-Xylulose 5-phosphate. 3-Dehydro-L-gulonate 6-phosphate + H+ <=> L-Xylulose 5-phosphate + CO2 (R07125, EC 4.1.1.85). Catalysed by 3-dehydro-L-gulonate-6-phosphate decarboxylase: sgbH (IY59_18500), ulaD (IY59_22005).
4) L-Xylulose 5-phosphate <=> L-Ribulose 5-phosphate. L-Ribulose 5-phosphate <=> L-Xylulose 5-phosphate (R03244, EC 5.1.3.22). Catalysed by L-ribulose-5-phosphate 3-epimerase: IY59_18505, IY59_22010.
5) L-Ribulose 5-phosphate <=> D-Xylulose 5-phosphate (R05850, EC 5.1.3.4). Catalysed by L-ribulose-5-phosphate 4-epimerase: araD (IY59_00520), araD (IY59_18510), araD (IY59_22015).

Galactonate degradation, De Ley-Doudoroff pathway, galactonate => glycerate-3P (module M00552, complete in this genome):
1) D-Galactonate <=> 2-Dehydro-3-deoxy-D-galactonate. D-Galactonate <=> 2-Dehydro-3-deoxy-D-galactonate + H2O (R03033, EC 4.2.1.6). Catalysed by galactonate dehydratase: IY59_11720, IY59_19250.
2) 2-Dehydro-3-deoxy-D-galactonate <=> 2-Dehydro-3-deoxy-6-phospho-D-galactonate. ATP + 2-Dehydro-3-deoxy-D-galactonate <=> ADP + 2-Dehydro-3-deoxy-6-phospho-D-galactonate (R03387, EC 2.7.1.58). Catalysed by 2-dehydro-3-deoxygalactonokinase: IY59_19260.
3) 2-Dehydro-3-deoxy-6-phospho-D-galactonate <=> D-Glyceraldehyde 3-phosphate. 2-Dehydro-3-deoxy-6-phospho-D-galactonate <=> Pyruvate + D-Glyceraldehyde 3-phosphate (R01064, EC 4.1.2.21). Catalysed by 2-dehydro-3-deoxyphosphogalactonate aldolase: IY59_19255.
4) D-Glyceraldehyde 3-phosphate <=> 3-Phospho-D-glyceroyl phosphate. Reaction R01061 (IY59_09330), as in step 6 of module M00001.
5) 3-Phospho-D-glyceroyl phosphate <=> 3-Phospho-D-glycerate. Reaction R01512 (IY59_15405), as in step 7 of module M00001.

Dissimilatory nitrate reduction, nitrate => ammonia (module M00530, complete in this genome):
1) Nitrate <=> Nitrite. Nitrite + Acceptor + H2O <=> Nitrate + Reduced acceptor (R00798, EC 1.7.99.-). Catalysed by nitrate reductase / nitrite oxidoreductase, alpha subunit: narZ (IY59_06710), narZ (IY59_07825); nitrate reductase / nitrite oxidoreductase, beta subunit: narH (IY59_06715), narH (IY59_07820); nitrate reductase gamma subunit: narI (IY59_06725), narI (IY59_07810); nitrate reductase (cytochrome): IY59_11655; nitrate reductase (cytochrome), electron transfer subunit: napB (IY59_11640). Alternatively: Nitrate + Hydroquinone <=> Nitrite + Quinone + H2O (R09497, EC 1.7.5.1). Catalysed by nitrate reductase / nitrite oxidoreductase, alpha subunit: narZ; nitrate reductase / nitrite oxidoreductase, beta subunit: narH; nitrate reductase gamma subunit: narI. Alternatively: 2 Ferrocytochrome + Nitrate <=> 2 Ferricytochrome + Nitrite + H2O (R03071, EC 1.9.6.1). Catalysed by nitrate reductase (cytochrome): IY59_11655.
2) Nitrite <=> Ammonia. Ammonia + 3 NAD+ + 2 H2O <=> Nitrite + 3 NADH + 3 H+ (R00787, EC 1.7.1.15). Catalysed by nitrite reductase (NADH) large subunit: IY59_17470; nitrite reductase (NADH) small subunit: nirD (IY59_17475). Alternatively: Ammonia + 2 H2O + 6 Ferricytochrome c <=> Nitrite + 6 Ferrocytochrome c + 6 H+ (R05712, EC 1.7.2.2). Catalysed by nitrite reductase (cytochrome c-552): nrfA (IY59_21435).

Arginine succinyltransferase pathway, arginine => glutamate (module M00879, complete in this genome):
1) L-Arginine <=> N2-Succinyl-L-arginine. Succinyl-CoA + L-Arginine <=> CoA + N2-Succinyl-L-arginine (R00832, EC 2.3.1.109). Catalysed by arginine N-succinyltransferase: IY59_09205.
2) N2-Succinyl-L-arginine <=> N2-Succinyl-L-ornithine. N2-Succinyl-L-arginine + 2 H2O <=> N2-Succinyl-L-ornithine + CO2 + 2 Ammonia (R04189, EC 3.5.3.23). Catalysed by succinylarginine dihydrolase: IY59_09195.
3) N2-Succinyl-L-ornithine <=> N-Succinyl-L-glutamate 5-semialdehyde. N2-Succinyl-L-ornithine + 2-Oxoglutarate <=> N-Succinyl-L-glutamate 5-semialdehyde + L-Glutamate (R04217, EC 2.6.1.81). Catalysed by succinylornithine aminotransferase: IY59_09210.
4) N-Succinyl-L-glutamate 5-semialdehyde <=> N-Succinyl-L-glutamate. N-Succinyl-L-glutamate 5-semialdehyde + NAD+ + H2O <=> N-Succinyl-L-glutamate + NADH + H+ (R05049, EC 1.2.1.71). Catalysed by succinylglutamic semialdehyde dehydrogenase: astD (IY59_09200).
5) N-Succinyl-L-glutamate <=> L-Glutamate. N-Succinyl-L-glutamate + H2O <=> L-Glutamate + Succinate (R00411, EC 3.5.1.96). Catalysed by succinylglutamate desuccinylase: IY59_09190.

Molybdenum cofactor biosynthesis, GTP => molybdenum cofactor (module M00880, complete in this genome):
1) GTP <=> (8S)-3',8-Cyclo-7,8-dihydroguanosine 5'-triphosphate. GTP + S-Adenosyl-L-methionine + Reduced acceptor <=> (8S)-3',8-Cyclo-7,8-dihydroguanosine 5'-triphosphate + 5'-Deoxyadenosine + L-Methionine + Acceptor (R09394, EC 4.1.99.22). Catalysed by GTP 3',8-cyclase: moaA (IY59_03935).
2) (8S)-3',8-Cyclo-7,8-dihydroguanosine 5'-triphosphate <=> Precursor Z. (8S)-3',8-Cyclo-7,8-dihydroguanosine 5'-triphosphate + H2O <=> Precursor Z + Diphosphate (R11372, EC 4.6.1.17). Catalysed by cyclic pyranopterin monophosphate synthase: moaC (IY59_03945).
3) Precursor Z <=> Molybdopterin. Precursor Z + 2 Thiocarboxy-[sulfur-carrier protein] <=> Molybdopterin + 2 Sulfur-carrier protein (R09395, EC 2.8.1.12). Catalysed by molybdopterin synthase catalytic subunit: moaE (IY59_03955).
4) Molybdopterin <=> Adenylated molybdopterin. ATP + Molybdopterin <=> Diphosphate + Adenylated molybdopterin (R09726, EC 2.7.7.75). Catalysed by molybdopterin adenylyltransferase: IY59_03940; molybdopterin adenylyltransferase: mogA (IY59_00040).
5) Adenylated molybdopterin <=> Molybdoenzyme molybdenum cofactor. Adenylated molybdopterin + Molybdate <=> Molybdoenzyme molybdenum cofactor + AMP + H2O (R09735, EC 2.10.1.1). Catalysed by molybdopterin molybdotransferase: IY59_04170.

Adenine ribonucleotide biosynthesis, IMP => ADP,ATP (module M00049, complete in this genome):
1) IMP <=> N6-(1,2-Dicarboxyethyl)-AMP. GTP + IMP + L-Aspartate <=> GDP + Orthophosphate + N6-(1,2-Dicarboxyethyl)-AMP (R01135, EC 6.3.4.4). Catalysed by adenylosuccinate synthase: IY59_21905.
2) N6-(1,2-Dicarboxyethyl)-AMP <=> AMP. N6-(1,2-Dicarboxyethyl)-AMP <=> Fumarate + AMP (R01083, EC 4.3.2.2). Catalysed by adenylosuccinate lyase: IY59_09670.
3) AMP <=> ADP. ATP + AMP <=> 2 ADP (R00127, EC 2.7.4.3). Catalysed by adenylate kinase: adk (IY59_02440).
4) ADP <=> ATP. ATP + NDP <=> ADP + Nucleoside triphosphate (R00331, EC 2.7.4.6). Catalysed by nucleoside-diphosphate kinase: IY59_13050.

Polyamine biosynthesis, arginine => agmatine => putrescine => spermidine (module M00133, complete in this genome):
1) L-Arginine <=> Agmatine. L-Arginine <=> Agmatine + CO2 (R00566, EC 4.1.1.19). Catalysed by arginine decarboxylase: IY59_21550; arginine decarboxylase: IY59_15500.
2) Agmatine <=> Putrescine. Agmatine + H2O <=> Putrescine + Urea (R01157, EC 3.5.3.11). Catalysed by agmatinase: IY59_15450.
